A KEGG organism pathway
Organism: Xanthomonas citri pv. citri NT17 (Prokaryotes > Bacteria > other Gammaproteobacteria > Xanthomonas) (part 1 of 2)
Genes are placed on KEGG's reference pathway by orthology. The organism may not use every step.

Reaction sequence 1
Step 1: beta-D-Glucose 6-phosphate <=> D-Glucono-1,5-lactone 6-phosphate. beta-D-Glucose 6-phosphate + NADP+ <=> D-Glucono-1,5-lactone 6-phosphate + NADPH + H+ (R02736, EC 1.1.1.363, 1.1.1.49). Catalysed by glucose-6-phosphate 1-dehydrogenase: J169_02227, J169_04256. Alternatively: beta-D-Glucose 6-phosphate + NAD+ <=> D-Glucono-1,5-lactone 6-phosphate + NADH + H+ (R10907, EC 1.1.1.363). Catalysed by glucose-6-phosphate 1-dehydrogenase: J169_02227, J169_04256.
Step 2: D-Glucono-1,5-lactone 6-phosphate <=> 6-Phospho-D-gluconate. D-Glucono-1,5-lactone 6-phosphate + H2O <=> 6-Phospho-D-gluconate (R02035, EC 3.1.1.31). Catalysed by 6-phosphogluconolactonase: J169_02225.
Step 3: 6-Phospho-D-gluconate <=> D-Ribulose 5-phosphate. 6-Phospho-D-gluconate + NADP+ <=> D-Ribulose 5-phosphate + CO2 + NADPH + H+ (R01528, EC 1.1.1.44). Catalysed by 6-phosphogluconate dehydrogenase: J169_00797. Alternatively: 6-Phospho-D-gluconate + NAD+ <=> D-Ribulose 5-phosphate + CO2 + NADH + H+ (R10221, EC 1.1.1.343). Catalysed by 6-phosphogluconate dehydrogenase: J169_00797.
Step 4: D-Ribulose 5-phosphate <=> D-Xylulose 5-phosphate (R01529, EC 5.1.3.1). Catalysed by ribulose-phosphate 3-epimerase: J169_00592.
Step 5: From the product of step 3: D-Ribulose 5-phosphate <=> D-Ribose 5-phosphate. D-Ribose 5-phosphate <=> D-Ribulose 5-phosphate (R01056, EC 5.3.1.6). Catalysed by ribose 5-phosphate isomerase A: J169_03595; ribose 5-phosphate isomerase B: J169_00282.
Step 6: D-Ribose 5-phosphate + D-Xylulose 5-phosphate <=> Sedoheptulose 7-phosphate + D-Glyceraldehyde 3-phosphate. Sedoheptulose 7-phosphate + D-Glyceraldehyde 3-phosphate <=> D-Ribose 5-phosphate + D-Xylulose 5-phosphate (R01641, EC 2.2.1.1). Catalysed by transketolase: J169_03554.
Step 7: Sedoheptulose 7-phosphate + D-Glyceraldehyde 3-phosphate <=> D-Erythrose 4-phosphate + D-Fructose 6-phosphate (R08575, EC 2.2.1.2). Catalysed by transaldolase: J169_01025.
Step 8: D-Erythrose 4-phosphate + D-Xylulose 5-phosphate <=> D-Fructose 6-phosphate + D-Glyceraldehyde 3-phosphate. D-Fructose 6-phosphate + D-Glyceraldehyde 3-phosphate <=> D-Erythrose 4-phosphate + D-Xylulose 5-phosphate (R01067, EC 2.2.1.1). Catalysed by transketolase: J169_03554.
Step 9: D-Fructose 6-phosphate <=> alpha-D-Glucose 6-phosphate. alpha-D-Glucose 6-phosphate <=> D-Fructose 6-phosphate (R13199, EC 5.3.1.9). Catalysed by glucose-6-phosphate isomerase: J169_01942.
Step 10: alpha-D-Glucose 6-phosphate <=> beta-D-Glucose 6-phosphate (R02739, EC 5.1.3.15, 5.3.1.9). Catalysed by glucose-6-phosphate 1-epimerase: J169_04475; glucose-6-phosphate isomerase: J169_01942.

Reaction sequence 2
Step 1: Oxaloacetate + Propanoyl-CoA <=> 2-Methylcitrate. 2-Methylcitrate + CoA <=> Propanoyl-CoA + Oxaloacetate + H2O (R00931, EC 2.3.3.5). Catalysed by 2-methylcitrate synthase: J169_01268.
Step 2: 2-Methylcitrate <=> 2-Methyl-trans-aconitate. 2-Methylcitrate <=> 2-Methyl-trans-aconitate + H2O (R11263, EC 4.2.1.117). Catalysed by 2-methylcitrate dehydratase (2-methyl-trans-aconitate forming): J169_01269.
Step 3: 2-Methyl-trans-aconitate <=> (Z)-But-2-ene-1,2,3-tricarboxylate (R11264, EC 5.3.3.-). Catalysed by 2-methylaconitate isomerase: J169_01272.
Step 4: (Z)-But-2-ene-1,2,3-tricarboxylate <=> (2S,3R)-3-Hydroxybutane-1,2,3-tricarboxylate. (2S,3R)-3-Hydroxybutane-1,2,3-tricarboxylate <=> (Z)-But-2-ene-1,2,3-tricarboxylate + H2O (R04425, EC 4.2.1.99). Catalysed by aconitate hydratase 2 / 2-methylisocitrate dehydratase: J169_02038; aconitate hydratase A / 2-methylisocitrate dehydratase: J169_02035.
Step 5: (2S,3R)-3-Hydroxybutane-1,2,3-tricarboxylate <=> Succinate. (2S,3R)-3-Hydroxybutane-1,2,3-tricarboxylate <=> Pyruvate + Succinate (R00409, EC 4.1.3.30). Catalysed by isocitrate/methylisocitrate lyase: J169_00371; methylisocitrate lyase: J169_01267.
Step 6: Succinate <=> Fumarate. Quinone + Succinate <=> Hydroquinone + Fumarate (R02164, EC 1.3.5.1). Catalysed by succinate dehydrogenase flavoprotein subunit: J169_02233; succinate dehydrogenase iron-sulfur subunit: J169_02235; succinate dehydrogenase cytochrome b subunit: J169_02231; succinate dehydrogenase membrane anchor subunit: J169_02232.
Step 7: Fumarate <=> (S)-Malate. (S)-Malate <=> Fumarate + H2O (R01082, EC 4.2.1.2). Catalysed by fumarate hydratase, class I: J169_01603; fumarate hydratase, class II: J169_01691.
Step 8: (S)-Malate <=> Oxaloacetate. (S)-Malate + NAD+ <=> Oxaloacetate + NADH + H+ (R00342, EC 1.1.1.37). Catalysed by malate dehydrogenase: J169_01129.

Reaction sequence 3
Step 1: beta-D-Glucose 6-phosphate <=> D-Glucono-1,5-lactone 6-phosphate. Reaction R02736 (J169_02227, J169_04256), as in step 1 of reaction sequence 1.
Step 2: D-Glucono-1,5-lactone 6-phosphate <=> 6-Phospho-D-gluconate. Reaction R02035 (J169_02225), as in step 2 of reaction sequence 1.
Step 3: 6-Phospho-D-gluconate <=> 2-Dehydro-3-deoxy-6-phospho-D-gluconate. 6-Phospho-D-gluconate <=> 2-Dehydro-3-deoxy-6-phospho-D-gluconate + H2O (R02036, EC 4.2.1.12). Catalysed by phosphogluconate dehydratase: J169_02224.
Step 4: 2-Dehydro-3-deoxy-6-phospho-D-gluconate <=> D-Glyceraldehyde 3-phosphate + Pyruvate (R05605, EC 4.1.2.14). Catalysed by 2-dehydro-3-deoxyphosphogluconate aldolase / (4S)-4-hydroxy-2-oxoglutarate aldolase: J169_02223.

Reaction sequence 4
Step 1: Sulfate <=> Adenylyl sulfate. ATP + Sulfate <=> Diphosphate + Adenylyl sulfate (R00529, EC 2.7.7.4). Catalysed by bifunctional enzyme CysN/CysC: J169_03511; sulfate adenylyltransferase subunit 2: J169_03512.
Step 2: Adenylyl sulfate <=> 3'-Phosphoadenylyl sulfate. ATP + Adenylyl sulfate <=> ADP + 3'-Phosphoadenylyl sulfate (R00509, EC 2.7.1.25). Catalysed by bifunctional enzyme CysN/CysC: J169_03511.
Step 3: 3'-Phosphoadenylyl sulfate <=> Sulfite. Thioredoxin + 3'-Phosphoadenylyl sulfate <=> Thioredoxin disulfide + Sulfite + Adenosine 3',5'-bisphosphate (R02021, EC 1.8.4.8). Catalysed by phosphoadenosine phosphosulfate reductase: J169_03515.
Step 4: Sulfite <=> Hydrogen sulfide. Hydrogen sulfide + 3 NADP+ + 3 H2O <=> Sulfite + 3 NADPH + 3 H+ (R00858, EC 1.8.1.2). Catalysed by sulfite reductase (NADPH) flavoprotein alpha-component: J169_03131, J169_03513, J169_04211; sulfite reductase (NADPH) hemoprotein beta-component: J169_03514.

Reaction sequence 5 (genes listed for only part of it)
Step 1: CO2 + D-Ribulose 1,5-bisphosphate <=> 3-Phospho-D-glycerate. Reaction R00024. No gene is listed for this step.
Step 2: 3-Phospho-D-glycerate <=> 3-Phospho-D-glyceroyl phosphate. ATP + 3-Phospho-D-glycerate <=> ADP + 3-Phospho-D-glyceroyl phosphate (R01512, EC 2.7.2.3). Catalysed by phosphoglycerate kinase: J169_03529.
Step 3: 3-Phospho-D-glyceroyl phosphate <=> D-Glyceraldehyde 3-phosphate. D-Glyceraldehyde 3-phosphate + Orthophosphate + NAD+ <=> 3-Phospho-D-glyceroyl phosphate + NADH + H+ (R01061, EC 1.2.1.12). Catalysed by glyceraldehyde 3-phosphate dehydrogenase (phosphorylating): J169_03534.
Step 4: D-Glyceraldehyde 3-phosphate <=> Glycerone phosphate (R01015, EC 5.3.1.1). Catalysed by triosephosphate isomerase (TIM): J169_02885.
Step 5: D-Glyceraldehyde 3-phosphate + Glycerone phosphate <=> D-Fructose 1,6-bisphosphate. D-Fructose 1,6-bisphosphate <=> Glycerone phosphate + D-Glyceraldehyde 3-phosphate (R01068, EC 4.1.2.13). Catalysed by fructose-bisphosphate aldolase, class I: J169_03526.
Step 6: D-Fructose 1,6-bisphosphate <=> D-Fructose 6-phosphate. D-Fructose 1,6-bisphosphate + H2O <=> D-Fructose 6-phosphate + Orthophosphate (R00762, EC 3.1.3.11). Catalysed by fructose-1,6-bisphosphatase I: J169_00234.
Step 7: D-Fructose 6-phosphate + D-Glyceraldehyde 3-phosphate <=> D-Erythrose 4-phosphate + D-Xylulose 5-phosphate. Reaction R01067 (J169_03554), as in step 8 of reaction sequence 1.
Step 8: D-Erythrose 4-phosphate + Glycerone phosphate <=> Sedoheptulose 1,7-bisphosphate. Sedoheptulose 1,7-bisphosphate <=> Glycerone phosphate + D-Erythrose 4-phosphate (R01829, EC 4.1.2.13). Catalysed by fructose-bisphosphate aldolase, class I: J169_03526.
Step 9: From the product of step 7: D-Erythrose 4-phosphate + D-Fructose 6-phosphate <=> Sedoheptulose 7-phosphate + D-Glyceraldehyde 3-phosphate. Reaction R08575 (J169_01025), as in step 7 of reaction sequence 1.
Step 10: From the product of step 8: Sedoheptulose 1,7-bisphosphate <=> Sedoheptulose 7-phosphate. Reaction R01845. No gene is listed for this step.
Step 11: Sedoheptulose 7-phosphate + D-Glyceraldehyde 3-phosphate <=> D-Ribose 5-phosphate + D-Xylulose 5-phosphate. Reaction R01641 (J169_03554), as in step 6 of reaction sequence 1.
Step 12: D-Ribose 5-phosphate <=> D-Ribulose 5-phosphate. Reaction R01056 (J169_03595, J169_00282), as in step 5 of reaction sequence 1.
Step 13: From the product of step 11: D-Xylulose 5-phosphate <=> D-Ribulose 5-phosphate. Reaction R01529 (J169_00592), as in step 4 of reaction sequence 1.
Step 14: D-Ribulose 5-phosphate <=> D-Ribulose 1,5-bisphosphate. Reaction R01523. No gene is listed for this step.

Reaction sequence 6 (genes listed for only part of it)
Step 1: Acetyl-CoA <=> Pyruvate. Reaction R01196 or R10866. No gene is listed for this step.
Step 2: Pyruvate <=> Phosphoenolpyruvate. ATP + Pyruvate + H2O <=> AMP + Phosphoenolpyruvate + Orthophosphate (R00199, EC 2.7.9.2). Catalysed by pyruvate, water dikinase: J169_02197.
Step 3: Phosphoenolpyruvate <=> Oxaloacetate. Orthophosphate + Oxaloacetate <=> H2O + Phosphoenolpyruvate + CO2 (R00345, EC 4.1.1.31). Catalysed by phosphoenolpyruvate carboxylase: J169_00929.
Step 4: Oxaloacetate <=> (S)-Malate. Reaction R00342 (J169_01129), as in step 8 of reaction sequence 2.
Step 5: (S)-Malate <=> Fumarate. Reaction R01082 (J169_01603, J169_01691), as in step 7 of reaction sequence 2.
Step 6: Fumarate <=> Succinate. Reaction R02164 (J169_02233, J169_02235, J169_02231, J169_02232), as in step 6 of reaction sequence 2.
Step 7: Succinate <=> Succinyl-CoA. ATP + Succinate + CoA <=> ADP + Orthophosphate + Succinyl-CoA (R00405, EC 6.2.1.5). Catalysed by succinyl-CoA synthetase alpha subunit: J169_03419; succinyl-CoA synthetase beta subunit: J169_03420.
Step 8: Succinyl-CoA <=> 2-Oxoglutarate. Reaction R01197. No gene is listed for this step.
Step 9: 2-Oxoglutarate <=> Isocitrate. Isocitrate + NADP+ <=> 2-Oxoglutarate + CO2 + NADPH + H+ (R00267, EC 1.1.1.42). Catalysed by isocitrate dehydrogenase: J169_04010.
Step 10: Isocitrate <=> cis-Aconitate. Isocitrate <=> cis-Aconitate + H2O (R01900, EC 4.2.1.3). Catalysed by aconitate hydratase: J169_02035; aconitate hydratase 2 / 2-methylisocitrate dehydratase: J169_02038.
Step 11: cis-Aconitate <=> Citrate. Citrate <=> cis-Aconitate + H2O (R01325, EC 4.2.1.3). Catalysed by aconitate hydratase: J169_02035; aconitate hydratase 2 / 2-methylisocitrate dehydratase: J169_02038.
Step 12: Citrate <=> (3S)-Citryl-CoA. Reaction R01322. No gene is listed for this step.
Step 13: (3S)-Citryl-CoA <=> Oxaloacetate + Acetyl-CoA. Reaction R00354. No gene is listed for this step.

Reaction sequence 7 (genes listed for only part of it)
Step 1: D-Galacturonate <=> D-Tagaturonate (R01983, EC 5.3.1.12). Catalysed by glucuronate isomerase: J169_04429.
Step 2: D-Tagaturonate <=> D-Altronate. Reaction R02555. No gene is listed for this step.
Step 3: D-Altronate <=> 2-Dehydro-3-deoxy-D-gluconate. Reaction R01540. No gene is listed for this step.
Step 4: 2-Dehydro-3-deoxy-D-gluconate <=> 2-Dehydro-3-deoxy-6-phospho-D-gluconate. ATP + 2-Dehydro-3-deoxy-D-gluconate <=> ADP + 2-Dehydro-3-deoxy-6-phospho-D-gluconate (R01541, EC 2.7.1.45). Catalysed by 2-dehydro-3-deoxygluconokinase: J169_00254.
Step 5: 2-Dehydro-3-deoxy-6-phospho-D-gluconate <=> Pyruvate + D-Glyceraldehyde 3-phosphate. Reaction R05605 (J169_02223), as in step 4 of reaction sequence 3.

Further reactions
* Acetyl-CoA <=> Malonyl-CoA. ATP + Acetyl-CoA + HCO3- <=> ADP + Orthophosphate + Malonyl-CoA (R00742, EC 6.4.1.2). Catalysed by acetyl-CoA carboxylase, biotin carboxylase subunit: J169_00647; acetyl-CoA carboxylase carboxyl transferase subunit alpha: J169_01547; acetyl-CoA carboxylase carboxyl transferase subunit beta: J169_02893; acetyl-CoA carboxylase biotin carboxyl carrier protein: J169_00649.
* 3-Hydroxypropionyl-CoA <=> Propenoyl-CoA. 3-Hydroxypropionyl-CoA <=> Propenoyl-CoA + H2O (R03045, EC 4.2.1.17). Catalysed by 3-hydroxyacyl-CoA dehydrogenase / enoyl-CoA hydratase / 3-hydroxybutyryl-CoA epimerase: J169_01458.
* Crotonoyl-CoA <=> (S)-3-Hydroxybutanoyl-CoA. (S)-3-Hydroxybutanoyl-CoA <=> Crotonoyl-CoA + H2O (R03026, EC 4.2.1.17). Catalysed by 3-hydroxyacyl-CoA dehydrogenase / enoyl-CoA hydratase / 3-hydroxybutyryl-CoA epimerase: J169_01458.
* (S)-3-Hydroxybutanoyl-CoA <=> Acetoacetyl-CoA. (S)-3-Hydroxybutanoyl-CoA + NAD+ <=> Acetoacetyl-CoA + NADH + H+ (R01975, EC 1.1.1.35). Catalysed by 3-hydroxyacyl-CoA dehydrogenase / enoyl-CoA hydratase / 3-hydroxybutyryl-CoA epimerase: J169_01458; 3-hydroxyacyl-CoA dehydrogenase: J169_02169.
* Acetoacetyl-CoA <=> Acetyl-CoA. 2 Acetyl-CoA <=> CoA + Acetoacetyl-CoA (R00238, EC 2.3.1.16, 2.3.1.9). Catalysed by acetyl-CoA C-acetyltransferase: J169_00326, J169_01489; acetyl-CoA acyltransferase: J169_02168.
* 2-Hydroxy-2,4-pentadienoate <=> 4-Hydroxy-2-oxopentanoate. 2-Hydroxy-2,4-pentadienoate + H2O <=> 4-Hydroxy-2-oxopentanoate (R02601, EC 4.2.1.80). Catalysed by 2-keto-4-pentenoate hydratase: J169_00274.
* Acetoacetyl-CoA <=> (R)-3-Hydroxybutanoyl-CoA. (R)-3-Hydroxybutanoyl-CoA + NADP+ <=> Acetoacetyl-CoA + NADPH + H+ (R01977, EC 1.1.1.36). Catalysed by acetoacetyl-CoA reductase: J169_02570, J169_03671.
* Oxaloacetate + Acetyl-CoA <=> Citrate. Citrate + CoA <=> Acetyl-CoA + H2O + Oxaloacetate (R00351, EC 2.3.3.1, 2.3.3.5). Catalysed by citrate synthase: J169_03571; 2-methylcitrate synthase: J169_01268.
* Isocitrate <=> Oxalosuccinate. Isocitrate + NADP+ <=> Oxalosuccinate + NADPH + H+ (R01899, EC 1.1.1.42). Catalysed by isocitrate dehydrogenase: J169_04010.
* Oxalosuccinate <=> 2-Oxoglutarate. Oxalosuccinate <=> 2-Oxoglutarate + CO2 (R00268, EC 1.1.1.42). Catalysed by isocitrate dehydrogenase: J169_04010.
* 2-Oxoglutarate <=> L-Glutamate. L-Glutamate + NADP+ + H2O <=> 2-Oxoglutarate + Ammonia + NADPH + H+ (R00248, EC 1.4.1.13). Catalysed by glutamate synthase (NADPH) large chain: J169_00142; glutamate synthase (NADPH) small chain: J169_00141.
* 5-Oxopentanoate <=> Glutarate. 5-Oxopentanoate + NAD+ + H2O <=> Glutarate + NADH + H+ (R02401, EC 1.2.1.20). Catalysed by succinate-semialdehyde dehydrogenase / glutarate-semialdehyde dehydrogenase: J169_02642.
* Glutaryl-CoA <=> Crotonoyl-CoA. Glutaryl-CoA + Electron-transferring flavoprotein <=> Crotonoyl-CoA + Reduced electron-transferring flavoprotein + CO2 (R02488, EC 1.3.8.6). Catalysed by glutaryl-CoA dehydrogenase: J169_01615.
* L-Lysine <=> D-Lysine (R00460, EC 5.1.1.10). Catalysed by amino-acid racemase: J169_01955.
* L-2-Aminoadipate 6-semialdehyde <=> L-2-Aminoadipate (R13037). Catalysed by L-aminoadipate-semialdehyde dehydrogenase: J169_01961.
* 2-Oxoadipate <=> (R)-2-Hydroxyglutarate. 2-Oxoadipate + Oxygen <=> (R)-2-Hydroxyglutarate + CO2 (R13011, EC 1.13.11.93). Catalysed by 2-oxoadipate dioxygenase/decarboxylase: J169_04027.
* Glycine <=> L-Serine. 5,10-Methylenetetrahydrofolate + Glycine + H2O <=> Tetrahydrofolate + L-Serine (R00945, EC 2.1.2.1). Catalysed by glycine hydroxymethyltransferase: J169_00862.
* Hydroxypyruvate <=> D-Glycerate. D-Glycerate + NAD+ <=> Hydroxypyruvate + NADH + H+ (R01388, EC 1.1.1.81). Catalysed by glyoxylate/hydroxypyruvate/2-ketogluconate reductase: J169_02904.
* D-Glycerate <=> 2-Phospho-D-glycerate. D-Glycerate + ATP <=> 2-Phospho-D-glycerate + ADP (R08572, EC 2.7.1.165). Catalysed by glycerate 2-kinase: J169_04541.
* 2-Phospho-D-glycerate <=> Phosphoenolpyruvate. 2-Phospho-D-glycerate <=> Phosphoenolpyruvate + H2O (R00658, EC 4.2.1.11). Catalysed by enolase 1/2/3: J169_01870.
* trans-Cinnamate <=> cis-3-(3-Carboxyethenyl)-3,5-cyclohexadiene-1,2-diol. trans-Cinnamate + Oxygen + NADH + H+ <=> cis-3-(3-Carboxyethenyl)-3,5-cyclohexadiene-1,2-diol + NAD+ (R06783, EC 1.14.12.19). Catalysed by 3-phenylpropionate/trans-cinnamate dioxygenase ferredoxin component: J169_03123.
* p-Tolualdehyde <=> Toluate. p-Tolualdehyde + NADP+ + H2O <=> Toluate + NADPH + H+ (R05289, EC 1.2.1.28). Catalysed by benzaldehyde dehydrogenase (NAD): J169_00471.
* 2-Methylbenzaldehyde <=> o-Toluate. 2-Methylbenzaldehyde + NADP+ + H2O <=> o-Toluate + NADPH + H+ (R05663, EC 1.2.1.28). Catalysed by benzaldehyde dehydrogenase (NAD): J169_00471.
* 3-Methylbenzaldehyde <=> m-Methylbenzoate. 3-Methylbenzaldehyde + NADP+ + H2O <=> m-Methylbenzoate + NADPH + H+ (R05664, EC 1.2.1.28). Catalysed by benzaldehyde dehydrogenase (NAD): J169_00471.
* 5-Carboxy-2-pentenoyl-CoA <=> (3S)-3-Hydroxyadipyl-CoA. 5-Carboxy-2-pentenoyl-CoA + H2O <=> (3S)-3-Hydroxyadipyl-CoA (R06942, EC 4.2.1.17). Catalysed by 3-hydroxyacyl-CoA dehydrogenase / enoyl-CoA hydratase / 3-hydroxybutyryl-CoA epimerase: J169_01458.
* (3S)-3-Hydroxyadipyl-CoA <=> 3-Oxoadipyl-CoA. (3S)-3-Hydroxyadipyl-CoA + NAD+ <=> 3-Oxoadipyl-CoA + NADH + H+ (R06941, EC 1.1.1.35). Catalysed by 3-hydroxyacyl-CoA dehydrogenase / enoyl-CoA hydratase / 3-hydroxybutyryl-CoA epimerase: J169_01458.
* 3-Oxoadipyl-CoA <=> Succinyl-CoA. Succinyl-CoA + Acetyl-CoA <=> CoA + 3-Oxoadipyl-CoA (R00829, EC 2.3.1.16, 2.3.1.174). Catalysed by acetyl-CoA acyltransferase: J169_02168; 3-oxoadipyl-CoA thiolase: J169_00484.
* Acetate <=> Acetyl-CoA. ATP + Acetate + CoA <=> AMP + Diphosphate + Acetyl-CoA (R00235, EC 6.2.1.1). Catalysed by acetyl-CoA synthetase: J169_04356.
* 10-Formyltetrahydrofolate <=> 5,10-Methenyltetrahydrofolate. 5,10-Methenyltetrahydrofolate + H2O <=> 10-Formyltetrahydrofolate + H+ (R01655, EC 3.5.4.9). Catalysed by methylenetetrahydrofolate dehydrogenase (NADP+) / methenyltetrahydrofolate cyclohydrolase: J169_02458.
* 5,10-Methenyltetrahydrofolate <=> 5,10-Methylenetetrahydrofolate. 5,10-Methylenetetrahydrofolate + NADP+ <=> 5,10-Methenyltetrahydrofolate + NADPH (R01220, EC 1.5.1.5). Catalysed by methylenetetrahydrofolate dehydrogenase (NADP+) / methenyltetrahydrofolate cyclohydrolase: J169_02458.
* 5,10-Methylenetetrahydrofolate <=> 5-Methyltetrahydrofolate. 5-Methyltetrahydrofolate + NAD+ <=> 5,10-Methylenetetrahydrofolate + NADH + H+ (R07168, EC 1.5.1.54). Catalysed by methylenetetrahydrofolate reductase (NADH): J169_00446, J169_00912.
* (2R)-3-Sulfolactate <=> 3-Sulfopyruvate. (2R)-3-Sulfolactate + NAD+ <=> 3-Sulfopyruvate + NADH + H+ (R07136, EC 1.1.1.37). Catalysed by malate dehydrogenase: J169_01129.
* D-Galactonate <=> 2-Dehydro-3-deoxy-D-galactonate. D-Galactonate <=> 2-Dehydro-3-deoxy-D-galactonate + H2O (R03033, EC 4.2.1.6). Catalysed by galactonate dehydratase: J169_01916.
* L-Aspartate <=> 4-Phospho-L-aspartate. ATP + L-Aspartate <=> ADP + 4-Phospho-L-aspartate (R00480, EC 2.7.2.4). Catalysed by bifunctional aspartokinase / homoserine dehydrogenase 1: J169_01973; bifunctional diaminopimelate decarboxylase / aspartate kinase: J169_03094.
* 4-Phospho-L-aspartate <=> L-Aspartate 4-semialdehyde. L-Aspartate 4-semialdehyde + Orthophosphate + NADP+ <=> 4-Phospho-L-aspartate + NADPH + H+ (R02291, EC 1.2.1.11). Catalysed by aspartate-semialdehyde dehydrogenase: J169_02903.
* 3-Oxopropanoate <=> Acetyl-CoA. 3-Oxopropanoate + CoA + NAD+ <=> Acetyl-CoA + CO2 + NADH + H+ (R00705, EC 1.2.1.18, 1.2.1.27). Catalysed by malonate-semialdehyde dehydrogenase (acetylating) / methylmalonate-semialdehyde dehydrogenase: J169_01452.
* 3-Oxopropanoate <=> Acetyl-CoA. 3-Oxopropanoate + CoA + NADP+ <=> Acetyl-CoA + CO2 + NADPH + H+ (R00706, EC 1.2.1.18). Catalysed by malonate-semialdehyde dehydrogenase (acetylating) / methylmalonate-semialdehyde dehydrogenase: J169_01452.
* D-Fructose 6-phosphate <=> D-Fructose 1,6-bisphosphate. ATP + D-Fructose 6-phosphate <=> ADP + D-Fructose 1,6-bisphosphate (R00756, EC 2.7.1.11). Catalysed by ATP-dependent phosphofructokinase / diphosphate-dependent phosphofructokinase: J169_03620.
* (S)-Malate <=> Pyruvate + CO2. (S)-Malate + NADP+ <=> Pyruvate + CO2 + NADPH + H+ (R00216, EC 1.1.1.40). Catalysed by malate dehydrogenase (oxaloacetate-decarboxylating)(NADP+): J169_03653.
* 2-Oxo-2,3-dihydrofuran-5-acetate <=> 3-Oxoadipate. 2-Oxo-2,3-dihydrofuran-5-acetate + H2O <=> 3-Oxoadipate (R02991, EC 3.1.1.24). Catalysed by 3-oxoadipate enol-lactonase: J169_00488.
* 3-(Methylthio)propanoyl-CoA <=> 3-(Methylthio)acryloyl-CoA. 3-(Methylthio)propanoyl-CoA + Acceptor <=> 3-(Methylthio)acryloyl-CoA + Reduced acceptor (R11130, EC 1.3.99.41). Catalysed by 3-(methylsulfanyl)propanoyl-CoA dehydrogenase: J169_02741.
* Benzaldehyde <=> Benzoate. Benzaldehyde + NAD+ + H2O <=> Benzoate + NADH + H+ (R01419, EC 1.2.1.28). Catalysed by benzaldehyde dehydrogenase (NAD): J169_00471.
* Methanol <=> Formaldehyde. Methanol + 2 Ferricytochrome cL <=> Formaldehyde + 2 Ferrocytochrome cL + 2 H+ (R01146, EC 1.1.2.10). Catalysed by lanthanide-dependent methanol dehydrogenase: J169_00765.
* Acetaldehyde <=> Acetate. Acetaldehyde + NAD+ + H2O <=> Acetate + NADH + H+ (R00710, EC 1.2.1.3). Catalysed by aldehyde dehydrogenase (NAD+): J169_01005, J169_04417.
* Acetaldehyde <=> Acetate. Acetaldehyde + NADP+ + H2O <=> Acetate + NADPH + H+ (R00711, EC 1.2.1.-). Catalysed by aldehyde dehydrogenase: J169_00239.
* Glycolate <=> Glyoxylate. Glycolate + NADP+ <=> Glyoxylate + NADPH + H+ (R00465, EC 1.1.1.79). Catalysed by glyoxylate/hydroxypyruvate/2-ketogluconate reductase: J169_02904.
* Fumarate + Acetoacetate <=> 4-Fumarylacetoacetate. Acetoacetate + Fumarate <=> 4-Fumarylacetoacetate + H2O (R01364, EC 3.7.1.2). Catalysed by fumarylacetoacetate (FAA) hydrolase: J169_03792.
* (S)-Malate <=> Glyoxylate. (S)-Malate + CoA <=> Acetyl-CoA + H2O + Glyoxylate (R00472, EC 2.3.3.9). Catalysed by malate synthase: J169_00370.
* Pyruvate <=> Phosphoenolpyruvate. ATP + Pyruvate <=> ADP + Phosphoenolpyruvate (R00200, EC 2.7.1.40). Catalysed by pyruvate kinase: J169_03527.
* Pyruvate <=> Acetyl-CoA. Pyruvate + CoA + NAD+ <=> Acetyl-CoA + CO2 + NADH + H+ (R00209, EC 1.2.1.104). Catalysed by pyruvate dehydrogenase E1 component: J169_00694; dihydrolipoyl dehydrogenase: J169_01682, J169_03841; pyruvate dehydrogenase E2 component (dihydrolipoyllysine-residue acetyltransferase): J169_03843.
* Pyruvate + Succinate semialdehyde <=> 2,4-Dihydroxyhept-2-enedioate. Succinate semialdehyde + Pyruvate <=> 2,4-Dihydroxyhept-2-enedioate (R01647, EC 4.1.2.52). Catalysed by 4-hydroxy-2-oxoheptanedioate aldolase: J169_03355.
* Succinate semialdehyde <=> Succinate. Succinate semialdehyde + NAD+ + H2O <=> Succinate + NADH + H+ (R00713, EC 1.2.1.16). Catalysed by succinate-semialdehyde dehydrogenase / glutarate-semialdehyde dehydrogenase: J169_02642.
* Succinate semialdehyde <=> Succinate. Succinate semialdehyde + NADP+ + H2O <=> Succinate + NADPH + H+ (R00714, EC 1.2.1.16, 1.2.1.79). Catalysed by succinate-semialdehyde dehydrogenase / glutarate-semialdehyde dehydrogenase: J169_02642.
* L-Glutamate <=> L-Glutamine. 2 L-Glutamate + NADP+ <=> L-Glutamine + 2-Oxoglutarate + NADPH + H+ (R00114, EC 1.4.1.13). Catalysed by glutamate synthase (NADPH) large chain: J169_00142; glutamate synthase (NADPH) small chain: J169_00141.
* L-Glutamate <=> 2-Oxoglutarate. L-Glutamate + NAD+ + H2O <=> 2-Oxoglutarate + Ammonia + NADH + H+ (R00243, EC 1.4.1.2). Catalysed by glutamate dehydrogenase: J169_02668.
* 2-Oxoglutarate <=> Succinyl-CoA. 2-Oxoglutarate + CoA + NAD+ <=> Succinyl-CoA + CO2 + NADH + H+ (R08549, EC 1.2.1.105). Catalysed by 2-oxoglutarate dehydrogenase E1 component: J169_01684; dihydrolipoyl dehydrogenase: J169_01682, J169_03841; 2-oxoglutarate dehydrogenase E2 component (dihydrolipoamide succinyltransferase): J169_01683.
* L-Glutamate <=> L-Glutamyl-tRNA(Glu). tRNA(Glu) + L-Glutamate + ATP <=> L-Glutamyl-tRNA(Glu) + Diphosphate + AMP (R05578, EC 6.1.1.17). Catalysed by glutamyl-tRNA synthetase: J169_03028.
* L-Glutamyl-tRNA(Glu) <=> (S)-4-Amino-5-oxopentanoate. L-Glutamyl-tRNA(Glu) + NADPH + H+ <=> (S)-4-Amino-5-oxopentanoate + tRNA(Glu) + NADP+ (R04109, EC 1.2.1.70). Catalysed by glutamyl-tRNA reductase: J169_01067.
* (S)-4-Amino-5-oxopentanoate <=> 5-Aminolevulinate. 5-Aminolevulinate <=> (S)-4-Amino-5-oxopentanoate (R02272, EC 5.4.3.8). Catalysed by glutamate-1-semialdehyde 2,1-aminomutase: J169_03602, J169_04420.
* 5-Aminolevulinate <=> Porphobilinogen. 2 5-Aminolevulinate <=> Porphobilinogen + 2 H2O (R00036, EC 4.2.1.24). Catalysed by porphobilinogen synthase: J169_04215.
* Porphobilinogen <=> Hydroxymethylbilane. 4 Porphobilinogen + H2O <=> Hydroxymethylbilane + 4 Ammonia (R00084, EC 2.5.1.61). Catalysed by hydroxymethylbilane synthase: J169_00740.
* Hydroxymethylbilane <=> Uroporphyrinogen III. Hydroxymethylbilane <=> Uroporphyrinogen III + H2O (R03165, EC 4.2.1.75). Catalysed by uroporphyrinogen-III synthase: J169_00329.
* Uroporphyrinogen III <=> Precorrin 2. 2 S-Adenosyl-L-methionine + Uroporphyrinogen III <=> 2 S-Adenosyl-L-homocysteine + Precorrin 2 (R03194, EC 2.1.1.107). Catalysed by uroporphyrin-III C-methyltransferase / precorrin-2 dehydrogenase / sirohydrochlorin ferrochelatase: J169_03522; uroporphyrin-III C-methyltransferase: J169_02313; uroporphyrin-III C-methyltransferase: J169_00328.
* Precorrin 2 <=> Sirohydrochlorin. Precorrin 2 + NAD+ <=> Sirohydrochlorin + NADH + H+ (R03947, EC 1.3.1.76). Catalysed by uroporphyrin-III C-methyltransferase / precorrin-2 dehydrogenase / sirohydrochlorin ferrochelatase: J169_03522.
* Isocitrate <=> Glyoxylate. Isocitrate <=> Succinate + Glyoxylate (R00479, EC 4.1.3.1). Catalysed by isocitrate/methylisocitrate lyase: J169_00371.
* Isocitrate <=> 2-Oxoglutarate. Isocitrate + NAD+ <=> 2-Oxoglutarate + CO2 + NADH + H+ (R00709, EC 1.1.1.41). Catalysed by isocitrate dehydrogenase (NAD+): J169_01169.
* 3-Phospho-D-glycerate <=> 3-Phosphonooxypyruvate. 3-Phospho-D-glycerate + NAD+ <=> 3-Phosphonooxypyruvate + NADH + H+ (R01513, EC 1.1.1.95). Catalysed by D-3-phosphoglycerate dehydrogenase / 2-oxoglutarate reductase: J169_00131, J169_01997.
* D-Fructose 6-phosphate <=> D-Fructose 1,6-bisphosphate. Diphosphate + D-Fructose 6-phosphate <=> Orthophosphate + D-Fructose 1,6-bisphosphate (R00764, EC 2.7.1.90). Catalysed by ATP-dependent phosphofructokinase / diphosphate-dependent phosphofructokinase: J169_03620.
* D-Ribose 5-phosphate <=> 5-Phospho-alpha-D-ribose 1-diphosphate. ATP + D-Ribose 5-phosphate <=> AMP + 5-Phospho-alpha-D-ribose 1-diphosphate (R01049, EC 2.7.6.1). Catalysed by ribose-phosphate pyrophosphokinase: J169_01072.

Name of this pathway: Microbial metabolism in diverse environments - Xanthomonas citri pv. citri NT17
KEGG pathway xcn01120
Class: Pathway map
